A KEGG organism pathway
Organism: Burkholderia cenocepacia J2315 (Prokaryotes > Bacteria > Betaproteobacteria > Burkholderia)
The steps and any description are KEGG's general ones. This genome's genes are matched to them by orthology.

## Reaction sequence 1
(1) Catechol => cis,cis-Muconate. Catechol + Oxygen <=> cis,cis-Muconate (R00817, EC 1.13.11.1). Catalysed by catechol 1,2-dioxygenase: catA1 (BCAM0804), catA2 (BCAS0497).
(2) cis,cis-Muconate <=> (S)-5-Oxo-2,5-dihydrofuran-2-acetate (R06989, EC 5.5.1.1). Catalysed by muconate cycloisomerase: catB1 (BCAM0805), catB2 (BCAS0498).
(3) (S)-5-Oxo-2,5-dihydrofuran-2-acetate <=> 2-Oxo-2,3-dihydrofuran-5-acetate (R06990, EC 5.3.3.4). Catalysed by muconolactone D-isomerase: catC (BCAM0803).
(4) 2-Oxo-2,3-dihydrofuran-5-acetate => 3-Oxoadipate. 2-Oxo-2,3-dihydrofuran-5-acetate + H2O <=> 3-Oxoadipate (R02991, EC 3.1.1.24). Catalysed by 3-oxoadipate enol-lactonase: BCAM0061.

## Further reactions
Cyclohexane-1-carboxylate => trans-4-Hydroxycyclohexanecarboxylate. Cyclohexane-1-carboxylate + 2 Reduced ferredoxin + Oxygen + 2 H+ <=> trans-4-Hydroxycyclohexanecarboxylate + 2 Oxidized ferredoxin + H2O (R13327, EC 1.14.15.40). Catalysed by 3-phenylpropionate/trans-cinnamate dioxygenase ferredoxin reductase component: BCAL0923, BCAM1842; ferredoxin, 2Fe-2S: fdx (BCAL2193).
2-Hydroxy-2,4-pentadienoate => 4-Hydroxy-2-oxopentanoate. 2-Hydroxy-2,4-pentadienoate + H2O <=> 4-Hydroxy-2-oxopentanoate (R02601, EC 4.2.1.80). Catalysed by 2-keto-4-pentenoate hydratase: mhpD (BCAM2124); 2-oxopent-4-enoate/cis-2-oxohex-4-enoate hydratase: BCAM1613.
4-Hydroxy-2-oxopentanoate => Acetaldehyde + Pyruvate. Acetaldehyde + Pyruvate <=> 4-Hydroxy-2-oxopentanoate (R00750, EC 4.1.3.39). Catalysed by 4-hydroxy 2-oxovalerate aldolase: BCAM2121; 4-hydroxy-2-oxovalerate/4-hydroxy-2-oxohexanoate aldolase: bphI (BCAM1615).
Acetaldehyde <=> Acetyl-CoA. Acetaldehyde + CoA + NAD+ <=> Acetyl-CoA + NADH + H+ (R00228, EC 1.2.1.10). Catalysed by acetaldehyde dehydrogenase: BCAM2122; acetaldehyde/propanal dehydrogenase: mhpF (BCAM1614).
2-Hydroxymuconate semialdehyde => 2-Hydroxymuconate. 2-Hydroxymuconate semialdehyde + NAD+ + H2O <=> 2-Hydroxymuconate + NADH + H+ (R02762, EC 1.2.1.85). Catalysed by aminomuconate-semialdehyde/2-hydroxymuconate-6-semialdehyde dehydrogenase: nbaE (BCAM2132).
2-Hydroxymuconate <=> gamma-Oxalocrotonate (R03966, EC 5.3.2.6). Catalysed by 4-oxalocrotonate tautomerase: BCAM0646, BCAM0887, BCAM1821, BCAS0173.
gamma-Oxalocrotonate => 2-Hydroxy-2,4-pentadienoate. gamma-Oxalocrotonate <=> 2-Hydroxy-2,4-pentadienoate + CO2 (R02602, EC 4.1.1.77). Catalysed by 2-oxo-3-hexenedioate decarboxylase: BCAM2123.
Benzene-1,2,4-triol => 3-Hydroxy-cis,cis-muconate. Benzene-1,2,4-triol + Oxygen <=> 3-Hydroxy-cis,cis-muconate (R04061, EC 1.13.11.37). Catalysed by hydroxyquinol 1,2-dioxygenase: BCAL1342.
2-Maleylacetate => 3-Oxoadipate. 3-Oxoadipate + NAD+ <=> 2-Maleylacetate + NADH + H+ (R02988, EC 1.3.1.32). Catalysed by maleylacetate reductase: tftE (BCAL1340), macA (BCAM0470).
3-Oxoadipate => 3-Oxoadipyl-CoA. Succinyl-CoA + 3-Oxoadipate <=> Succinate + 3-Oxoadipyl-CoA (R02990, EC 2.8.3.6). Catalysed by 3-oxoadipate CoA-transferase, alpha subunit: pcaI (BCAM0058); 3-oxoadipate CoA-transferase, beta subunit: pcaJ (BCAM0059).
3-Oxoadipyl-CoA => Succinyl-CoA + Acetyl-CoA. Succinyl-CoA + Acetyl-CoA <=> CoA + 3-Oxoadipyl-CoA (R00829, EC 2.3.1.16, 2.3.1.174). Catalysed by acetyl-CoA acyltransferase: BCAL0886, BCAL1977, BCAM1623, BCAM1629; 3-oxoadipyl-CoA thiolase: pcaF (BCAL0407), BCAM2568.
2-Maleylacetate => 3-Oxoadipate. 3-Oxoadipate + NADP+ <=> 2-Maleylacetate + NADPH + H+ (R02989, EC 1.3.1.32). Catalysed by maleylacetate reductase: tftE, macA.
3,4-Dihydroxybenzoate => 3-Carboxy-cis,cis-muconate. 3,4-Dihydroxybenzoate + Oxygen <=> 3-Carboxy-cis,cis-muconate (R01631, EC 1.13.11.3). Catalysed by protocatechuate 3,4-dioxygenase, alpha subunit: pcaG (BCAM1299); protocatechuate 3,4-dioxygenase, beta subunit: pcaH (BCAM1300).
3-Carboxy-cis,cis-muconate => 2-Carboxy-2,5-dihydro-5-oxofuran-2-acetate. 2-Carboxy-2,5-dihydro-5-oxofuran-2-acetate <=> 3-Carboxy-cis,cis-muconate (R03307, EC 5.5.1.2). Catalysed by 3-carboxy-cis,cis-muconate cycloisomerase: pcaB (BCAM0060).
2-Carboxy-2,5-dihydro-5-oxofuran-2-acetate <=> 2-Oxo-2,3-dihydrofuran-5-acetate. 2-Carboxy-2,5-dihydro-5-oxofuran-2-acetate <=> 2-Oxo-2,3-dihydrofuran-5-acetate + CO2 (R03470, EC 4.1.1.44). Catalysed by 4-carboxymuconolactone decarboxylase: BCAL1915, pcaC (BCAM0062), BCAM0696, BCAM1213, BCAS0171.
4-Hydroxybenzoate <=> 3,4-Dihydroxybenzoate. 4-Hydroxybenzoate + Oxygen + NADPH + H+ <=> 3,4-Dihydroxybenzoate + NADP+ + H2O (R01298, EC 1.14.13.2). Catalysed by p-hydroxybenzoate 3-monooxygenase: pobA (BCAM0057).
4-Hydroxybenzoyl-CoA => 4-Hydroxybenzoate. 4-Hydroxybenzoyl-CoA + H2O <=> 4-Hydroxybenzoate + CoA (R01301, EC 3.1.2.23). Catalysed by 4-hydroxybenzoyl-CoA thioesterase: BCAL1158.
Pimeloyl-CoA => 6-Carboxyhex-2-enoyl-CoA. Pimeloyl-CoA + NAD+ <=> 6-Carboxyhex-2-enoyl-CoA + NADH + H+ (R05311, EC 1.3.1.62). Catalysed by pimeloyl-CoA dehydrogenase large subunit: BCAL2327; pimeloyl-CoA dehydrogenase small subunit: BCAL0718, BCAL2326.
3-Hydroxypimeloyl-CoA => 3-Oxopimeloyl-CoA. 3-Hydroxypimeloyl-CoA + NAD+ <=> 3-Oxopimeloyl-CoA + NADH + H+ (R05305, EC 1.1.1.35). Catalysed by 3-hydroxyacyl-CoA dehydrogenase: BCAL0716, BCAL0885, BCAL1979.
3-Oxopimeloyl-CoA => Glutaryl-CoA. 3-Oxopimeloyl-CoA + CoA <=> Glutaryl-CoA + Acetyl-CoA (R05586, EC 2.3.1.16). Catalysed by acetyl-CoA acyltransferase: BCAL0886, BCAL1977, BCAM1623, BCAM1629.
Glutaryl-CoA => Crotonoyl-CoA. Glutaryl-CoA + Electron-transferring flavoprotein <=> Crotonoyl-CoA + Reduced electron-transferring flavoprotein + CO2 (R02488, EC 1.3.8.6). Catalysed by glutaryl-CoA dehydrogenase: BCAL3191.
Crotonoyl-CoA => (S)-3-Hydroxybutanoyl-CoA. (S)-3-Hydroxybutanoyl-CoA <=> Crotonoyl-CoA + H2O (R03026, EC 4.2.1.17). Catalysed by enoyl-CoA hydratase: paaF (BCAL0409).
(S)-3-Hydroxybutanoyl-CoA => Acetoacetyl-CoA. (S)-3-Hydroxybutanoyl-CoA + NADP+ <=> Acetoacetyl-CoA + NADPH + H+ (R01976, EC 1.1.1.157). Catalysed by 3-hydroxybutyryl-CoA dehydrogenase: BCAM0656, paaH (BCAM1712), hbD (BCAS0607).
Acetoacetyl-CoA => Acetyl-CoA. 2 Acetyl-CoA <=> CoA + Acetoacetyl-CoA (R00238, EC 2.3.1.16, 2.3.1.9). Catalysed by acetyl-CoA C-acetyltransferase: BCAL1977, BCAM1623, BCAM1629, phaA (BCAL0832), phbA (BCAL1862), bktB (BCAS0608), BCAS0737; acetyl-CoA acyltransferase: BCAL0886, BCAL1977, BCAM1623, BCAM1629.
3-Hydroxybenzoate => 2,5-Dihydroxybenzoate. 3-Hydroxybenzoate + Oxygen + NADH + H+ <=> 2,5-Dihydroxybenzoate + NAD+ + H2O (R02589, EC 1.14.13.24). Catalysed by 3-hydroxybenzoate 6-monooxygenase: mhbM (BCAM1274).
Benzoate => (1R,6S)-1,6-Dihydroxycyclohexa-2,4-diene-1-carboxylate. Benzoate + NADH + H+ + Oxygen <=> (1R,6S)-1,6-Dihydroxycyclohexa-2,4-diene-1-carboxylate + NAD+ (R05621, EC 1.14.12.10). Catalysed by benzoate/toluate 1,2-dioxygenase subunit alpha: benA (BCAS0496); benzoate/toluate 1,2-dioxygenase subunit beta: benB (BCAS0495); benzoate/toluate 1,2-dioxygenase reductase component: benC (BCAS0494).
Benzoate => (1R,6S)-1,6-Dihydroxycyclohexa-2,4-diene-1-carboxylate. Benzoate + NADPH + H+ + Oxygen <=> (1R,6S)-1,6-Dihydroxycyclohexa-2,4-diene-1-carboxylate + NADP+ (R05622, EC 1.14.12.10). Catalysed by benzoate/toluate 1,2-dioxygenase subunit alpha: benA; benzoate/toluate 1,2-dioxygenase subunit beta: benB; benzoate/toluate 1,2-dioxygenase reductase component: benC.

Name of this pathway: Benzoate degradation - Burkholderia cenocepacia J2315
KEGG pathway bcj00362
Class: Metabolism > Xenobiotics biodegradation and metabolism

## Modules complete in this genome
Catechol ortho-cleavage, catechol => 3-oxoadipate (M00568)
